One subsystem of human (SysBioChalmers/EnzymeConstrained_humanModels), a genome-scale metabolic model of Homo sapiens: 20 reactions and 16 genes.

- ATP + pantetheine => ADP + phosphopantetheine in the mitochondria. HMR_4715 (EC 2.7.1.33, 2.7.1.34), encoded by (PANK3) or (PANK2) or (PANK1) or (PANK4) or (SLC2A3P1).
- mitoApo-[ACP] + phosphopantetheine => H2O + mitoACP in the mitochondria. HMR_4499 (EC 3.1.4.14), no gene assigned.
- ATP + phosphopantetheine => dephospho-CoA + PPi in the mitochondria. HMR_4734 (EC 2.7.7.3), encoded by COASY.
- ATP + dephospho-CoA => ADP + CoA in the mitochondria. HMR_4058 (EC 2.7.1.24), encoded by COASY.
- (R)-4-phosphopantothenoyl-cysteine + ADP <=> ATP + N-pantothenoylcysteine in the mitochondria. HMR_4731 (EC 2.7.1.33), encoded by (PANK3) or (PANK2) or (PANK1) or (PANK4) or (SLC2A3P1).
- (R)-4-phosphopantothenoyl-cysteine => CO2 + phosphopantetheine in the mitochondria. HMR_4733 (EC 4.1.1.36), encoded by PPCDC.
- CoA + H2O => dephospho-CoA + Pi in the lysosome. HMR_7731 (EC 3.1.3.2), encoded by ACP2.
- ATP + dephospho-CoA => ADP + CoA in the cytosol. HMR_3871 (EC 2.7.1.24), encoded by COASY.
- [ACP] + H2O => apo-[ACP] + phosphopantetheine in the cytosol. HMR_4498 (EC 3.1.4.14), no gene assigned.
- apo-[ACP] + CoA => [ACP] + PAP in the cytosol. HMR_4500 (EC 2.7.8.-), encoded by AASDHPPT.
- ATP + phosphopantetheine <=> dephospho-CoA + PPi in the cytosol. HMR_4727 (EC 2.7.7.3), encoded by COASY.
- dephospho-CoA + H2O => AMP + phosphopantetheine in the cytosol. HMR_4732 (EC 3.6.1.9), encoded by (ENPP3) or (ENPP1).
- H2O + phosphopantetheine => pantetheine + Pi in the cytosol. HMR_8792, no gene assigned.
- ATP + pantetheine => ADP + phosphopantetheine in the cytosol. HMR_4714 (EC 2.7.1.33, 2.7.1.34), encoded by (PANK3) or (PANK2) or (PANK1) or (PANK4) or (SLC2A3P1).
- H2O + pantetheine <=> cysteamine + pantothenate in the cytosol. HMR_4717 (EC 3.5.1.92), encoded by (VNN1) or (VNN2).
- ATP + pantothenate => ADP + D-4-phosphopantothenate in the cytosol. HMR_4718 (EC 2.7.1.33), encoded by (PANK3) or (PANK2) or (PANK1) or (PANK4) or (SLC2A3P1).
- CTP + cysteine + D-4-phosphopantothenate => (R)-4-phosphopantothenoyl-cysteine + CMP + PPi in the cytosol. HMR_4723 (EC 6.3.2.5), encoded by PPCS.
- (R)-4-phosphopantothenoyl-cysteine => CO2 + phosphopantetheine in the cytosol. HMR_4725 (EC 4.1.1.36), encoded by PPCDC.
- (R)-4-phosphopantothenoyl-cysteine + ADP <=> ATP + N-pantothenoylcysteine in the cytosol. HMR_4730 (EC 2.7.1.33), encoded by (PANK3) or (PANK2) or (PANK1) or (PANK4) or (SLC2A3P1).
- N-pantothenoylcysteine => CO2 + pantetheine in the cytosol. HMR_4716 (EC 4.1.1.30), encoded by (GCDH) or (SYCE2).

Subsystem: Pantothenate and CoA biosynthesis